Gut microbiome atlas model msp_1794: D-Glutamine and D-glutamate metabolism
Organism: Haemophilus paraphrohaemolyticus (metagenomic species pangenome msp_1794)
3 reactions.
The model file names no subsystems; reactions are grouped by the subsystem or pathway that their identifiers have in BiGG, VMH, KEGG or MetaCyc, so a group may be only a fragment of its pathway.

- L-Glutamate <-> D-Glutamate in the cytosol. L-Glutamate racemase (EC 5.1.1.3), no gene assigned.
- ATP + D-Glutamate + UDP-N-acetylmuramoyl-L-alanine -> ADP + Phosphate + H+ + UDP-N-acetylmuramoyl-L-alanyl-D-glutamate in the cytosol. UDP-N-acetylmuramoyl-L-alanine:D-glutamate ligase(ADP-forming) (EC 6.3.2.9), no gene assigned.
- ATP + L-Alanine + UDP-MurNAc -> ADP + Phosphate + H+ + UDP-N-acetylmuramoyl-L-alanine in the cytosol. UDP-N-acetylmuramate:L-alanine ligase (ADP-forming) (EC 6.3.2.8), no gene assigned.